Urea cycle in Staphylococcus aureus subsp aureus EMRSA16
Subsystem of AGORA2 Staphylococcus aureus subsp aureus EMRSA16, a genome-scale metabolic model of Staphylococcus aureus subsp aureus EMRSA16, version 2.01. It holds 7 reactions and 6 genes.

1. N-acetylglutamate synthase (ACGS), EC 2.3.1.1
   Acetyl-CoA + L-glutamate => N-acetyl-L-glutamate(2-) + Coenzyme A + proton  (cytosol)
   Genes: 585154.3.136_19_1.peg or 585154.3.136_19_1.peg
   MetaNetX MNXR30582

2. Acetylornithine deacetylase, reversible (ACODAr), EC 3.5.1.14, 3.5.1.16
   N(2)-acetyl-L-ornithine + Water <=> Acetate + Ornithine  (cytosol)
   Genes: 585154.3.138.peg
   MetaNetX MNXR30607

3. ornithine carbamoyltransferase (OCBT), EC 2.1.3.3
   Carbamoyl phosphate + Ornithine <=> L-citrulline + proton + hydrogenphosphate  (cytosol)
   Genes: 585154.3.1397_21.peg or 585154.3.2704_21.peg
   MetaNetX MNXR51003

4. Ornithine Decarboxylase (ORNDC), EC 4.1.1.17
   proton + Ornithine => Carbon dioxide + Putrescine  (cytosol)
   Rhea 22967; KEGG R00670; MetaNetX MNXR102209

5. Spermidine Synthase (SPMS), EC 2.5.1.16
   S-Adenosylmethioninamine + Putrescine => 5-Methylthioadenosine + proton + Spermidine  (cytosol)
   KEGG R01920; MetaNetX MNXR95860

6. N-acetyl-g-glutamyl-phosphate reductase (AGPR), EC 1.2.1.38
   2-acetamido-5-oxopentanoate + Nicotinamide adenine dinucleotide phosphate + hydrogenphosphate <=> N-acetyl-L-gamma-glutamyl phosphate(3-) + proton + Nicotinamide adenine dinucleotide phosphate - reduced  (cytosol)
   Genes: 585154.3.135.peg
   MetaNetX MNXR571

7. Arginase (ARGN), EC 3.5.3.1
   L-arginine + Water => Ornithine + Urea  (cytosol)
   Genes: SIAG_RS15700
   Rhea 20572; KEGG R00551; MetaNetX MNXR95945